Path2Models BMID000000140578: genome-scale metabolic model of Mycobacterium sp. (strain Spyr1)
Generated automatically from KEGG and MetaCyc with the SuBliMinaL Toolbox for the Path2Models project (PMID 24180668). The file also holds 1233 placeholder transport steps without genes, one for each metabolite, which are not listed.

The model has 1165 reactions, 2409 metabolites and 793 genes. Metabolites by compartment: intracellular 1189, extracellular 1187, biomass 33.
The model assigns no subsystems; reactions are grouped by the KEGG pathway of their KEGG reaction, so a group may be only a fragment of its pathway. Arrows are two-way because the pipeline did not curate directions.

Subsystems (reactions, genes):
- Purine metabolism: 85, 74
- Fatty acid biosynthesis: 47, 18
- Pyrimidine metabolism: 47, 43
- Porphyrin and chlorophyll metabolism: 47, 33
- Pyruvate metabolism: 40, 62
- Glycolysis / Gluconeogenesis: 39, 50
- Fatty acid degradation: 39, 62
- Arginine and proline metabolism: 38, 45
- Glycine, serine and threonine metabolism: 35, 43
- Methane metabolism: 32, 44
- Carbon fixation pathways in prokaryotes: 32, 87
- Alanine, aspartate and glutamate metabolism: 30, 33
- Valine, leucine and isoleucine degradation: 29, 72
- Phenylalanine, tyrosine and tryptophan biosynthesis: 29, 22
- Cysteine and methionine metabolism: 27, 22
- Citrate cycle (TCA cycle): 26, 29
- Amino sugar and nucleotide sugar metabolism: 25, 23
- Glyoxylate and dicarboxylate metabolism: 25, 51
- Fatty acid elongation: 25, 47
- Valine, leucine and isoleucine biosynthesis: 24, 14
- Butanoate metabolism: 23, 65
- One carbon pool by folate: 23, 15
- Phenylalanine metabolism: 23, 39
- Reactions with no subsystem: 22, 48
- Propanoate metabolism: 22, 64
- Tyrosine metabolism: 22, 17
- Aminoacyl-tRNA biosynthesis: 22, 25
- Pentose phosphate pathway: 21, 23
- Starch and sucrose metabolism: 21, 27
- Folate biosynthesis: 21, 13
- Carbon fixation in photosynthetic organisms: 19, 19
- Pantothenate and CoA biosynthesis: 19, 19
- Nicotinate and nicotinamide metabolism: 19, 13
- Terpenoid backbone biosynthesis: 18, 29
- Nitrogen metabolism: 18, 30
- Fructose and mannose metabolism: 17, 17
- Benzoate degradation: 16, 53
- Tryptophan metabolism: 15, 48
- Lysine biosynthesis: 15, 17
- Peptidoglycan biosynthesis: 15, 11
- Chlorocyclohexane and chlorobenzene degradation: 15, 5
- Biosynthesis of unsaturated fatty acids: 14, 15
- Inositol phosphate metabolism: 13, 12
- Aminobenzoate degradation: 13, 36
- Histidine metabolism: 13, 21
- Ubiquinone and other terpenoid-quinone biosynthesis: 12, 9
- Sulfur metabolism: 12, 14
- Glycerophospholipid metabolism: 12, 14
- Riboflavin metabolism: 12, 7
- Limonene and pinene degradation: 12, 38
- Glutathione metabolism: 11, 12
- beta-Alanine metabolism: 11, 41
- Polycyclic aromatic hydrocarbon degradation: 11, 24
- Carotenoid biosynthesis: 11, 3
- Galactose metabolism: 10, 9
- Xylene degradation: 10, 6
- Fluorobenzoate degradation: 10, 8
- Selenocompound metabolism: 10, 9
- Thiamine metabolism: 10, 9
- Steroid degradation: 10, 16
- Taurine and hypotaurine metabolism: 9, 15
- Chloroalkane and chloroalkene degradation: 9, 13
- Streptomycin biosynthesis: 9, 16
- Biotin metabolism: 9, 11
- Vitamin B6 metabolism: 8, 5
- Lysine degradation: 7, 50
- D-Glutamine and D-glutamate metabolism: 7, 16
- Geraniol degradation: 7, 35
- Glycerolipid metabolism: 6, 10
- Caprolactam degradation: 6, 22
- alpha-Linolenic acid metabolism: 6, 4
- Pentose and glucuronate interconversions: 5, 10
- Cyanoamino acid metabolism: 5, 7
- C5-Branched dibasic acid metabolism: 5, 8
- Styrene degradation: 5, 5
- Tropane, piperidine and pyridine alkaloid biosynthesis: 5, 5
- Bisphenol degradation: 5, 11
- Nitrotoluene degradation: 5, 4
- Synthesis and degradation of ketone bodies: 4, 18
- Polyketide sugar unit biosynthesis: 4, 9
- Toluene degradation: 4, 4
- Lipoic acid metabolism: 4, 2
- Steroid hormone biosynthesis: 4, 3
- Primary bile acid biosynthesis: 4, 2
- Ascorbate and aldarate metabolism: 3, 7
- Glucosinolate biosynthesis: 3, 2
- Isoquinoline alkaloid biosynthesis: 3, 5
- Butirosin and neomycin biosynthesis: 3, 2
- Arachidonic acid metabolism: 3, 2
- Naphthalene degradation: 3, 6
- Phenylpropanoid biosynthesis: 3, 1
- Steroid biosynthesis: 2, 1
- Novobiocin biosynthesis: 2, 3
- Dioxin degradation: 2, 2
- D-Alanine metabolism: 2, 2
- Retinol metabolism: 2, 5
- Biosynthesis of siderophore group nonribosomal peptides: 1, 1
- Atrazine degradation: 1, 5
- Betalain biosynthesis: 1, 1
- Benzoxazinoid biosynthesis: 1, 1
- Biosynthesis of vancomycin group antibiotics: 1, 3
- Tetracycline biosynthesis: 1, 3
- Aflatoxin biosynthesis: 1, 3
- Monoterpenoid biosynthesis: 1, 2
- Biosynthesis of type II polyketide products: 1, 1
- Ether lipid metabolism: 1, 1
- Linoleic acid metabolism: 1, 1
- Zeatin biosynthesis: 1, 1
- Caffeine metabolism: 1, 1
- Lipopolysaccharide biosynthesis: 1, 1
- N-Glycan biosynthesis: 1, 1
- Penicillin and cephalosporin biosynthesis: 1, 1
- Stilbenoid, diarylheptanoid and gingerol biosynthesis: 1, 10
- Biosynthesis of ansamycins: 1, 1
- Ethylbenzene degradation: 1, 3

Biomass reaction BIOMASS_REACTION: glycine + L-tyrosine zwitterion + L-aspartate(1-) + L-lysinium(1+) + L-threonine zwitterion + L-isoleucine zwitterion + L-leucine zwitterion + L-valine zwitterion + L-argininium(1+) + L-asparagine zwitterion + glutamate(1-) + L-glutamine zwitterion + L-proline + L-histidine zwitterion + L-alanine zwitterion + L-serine + L-cysteine zwitterion + L-methionine zwitterion + L-phenylalanine + L-tryptophan zwitterion + AMP + GMP(3-) + CMP + UMP(2-) + dAMP + dGMP(2-) + dCMP(2-) + dTMP + glycogen + ATP => ADP + phosphate + biomass